Glyoxylate and dicarboxylate metabolism in an organism or community that the file does not name
Subsystem of SRR9275068.asm1 (Gibbons-Lab/2021_microbiome_course_data), a genome-scale metabolic model of an organism or community that the file does not name. It holds 4 reactions and 4 genes.
The model file names no subsystems; reactions are grouped by the subsystem or pathway that their identifiers have in BiGG, VMH, KEGG or MetaCyc, so a group may be only a fragment of its pathway.

1. 2-dehydro-3-deoxy-phosphogluconate aldolase, EC 4.1.3.16, 4.1.3.42
   4 Hydroxy 2 oxoglutarate ⇌ Glyoxylate + Pyruvate  (cytosol)

2. Glyoxylate oxidase
   Glyoxylate + H2O + NAD+ → 2 H+ + NADH + Oxalate  (cytosol)
   Genes: k141_39_165 or k141_58_144

3. Serine-glyoxilate aminotransferase, EC 2.6.1.45
   Glyoxylate + L-Serine ⇌ Glycine + Hydroxypyruvate  (cytosol)

4. (3R)-3-Hydroxybutanoyl-CoA hydro-lyase, EC 4.2.1.55
   (R)-3-Hydroxybutyryl-CoA ⇌ Crotonoyl-CoA + H2O  (cytosol)
   Genes: k141_11_50 or k141_11_51

Genes: k141_39_165, k141_58_144, k141_11_50, k141_11_51